Tryptophan metabolism in Streptococcus pneumoniae GA43257
Subsystem of AGORA2 Streptococcus pneumoniae GA43257, a genome-scale metabolic model of Streptococcus pneumoniae GA43257, version 2.01. It holds 8 reactions and 11 genes.

1. anthranilate synthase (ANS), EC 4.1.3.27
   chorismate + L-glutamine → anthranilate + L-glutamate + H+ + Pyruvate  (cytosol)
   Genes: 760816.3.1761_2.peg or 760816.3.1762_1.peg

2. anthranilate phosphoribosyltransferase (ANPRT), EC 2.4.2.18
   anthranilate + 5-Phospho-alpha-D-ribose 1-diphosphate → Diphosphate + N-(5-Phospho-D-ribosyl)anthranilate  (cytosol)
   Genes: 760816.3.1760_5.peg

3. phosphoribosylanthranilate isomerase (PRAI), EC 5.3.1.24
   N-(5-Phospho-D-ribosyl)anthranilate ⇌ 1-(2-Carboxyphenylamino)-1-deoxy-D-ribulose 5-phosphate  (cytosol)
   Genes: 760816.3.1758_6.peg

4. indole-3-glycerol-phosphate synthase (IGPS), EC 4.1.1.48
   1-(2-Carboxyphenylamino)-1-deoxy-D-ribulose 5-phosphate + H+ → C-(3-Indolyl)-glycerol 3-phosphate + CO2 + H2O  (cytosol)
   Genes: 760816.3.1759_9.peg

5. tryptophan synthase (indoleglycerol phosphate) (TRPS1), EC 4.2.1.20
   C-(3-Indolyl)-glycerol 3-phosphate + L-serine → Glyceraldehyde 3-phosphate + H2O + L-tryptophan  (cytosol)
   Genes: 760816.3.1756_10.peg or 760816.3.1757_11.peg

6. (1S,2R)-1-C-(indol-3-yl)glycerol 3-phosphate (TRPS3r), EC 4.2.1.20
   C-(3-Indolyl)-glycerol 3-phosphate ⇌ Glyceraldehyde 3-phosphate + Indole  (cytosol)
   Genes: CN15_RS11770 and CN15_RS11775

7. tryptophan synthase (indole) (TRPS2), EC 4.2.1.122, 4.2.1.20
   Indole + L-serine → H2O + L-tryptophan  (cytosol)
   Genes: CN15_RS11775 and CN15_RS11770

8. anthranilate synthase 2 (ANS2), EC 4.1.3.27
   chorismate + Ammonium → anthranilate + H2O + H+ + Pyruvate  (cytosol)
   Genes: CN15_RS11795 and CN15_RS11800

Genes: 760816.3.1760_5.peg, 760816.3.1761_2.peg, 760816.3.1762_1.peg, CN15_RS11795, CN15_RS11800, 760816.3.1759_9.peg, 760816.3.1758_6.peg, 760816.3.1756_10.peg, 760816.3.1757_11.peg, CN15_RS11775, CN15_RS11770